Cardiolipin Biosynthesis CL(20:2(11Z,14Z)/18:2(9Z,12Z)/20:2(11Z,14Z)/20:3(11Z,14Z,17Z)) (SMP0703503)

Organism: Rattus norvegicus
Category: Metabolite Pathway / Metabolic

Summary:
Cardiolipin (CL) is an important component of the inner mitochondrial membrane where it constitutes about 20% of the total lipid composition. It is essential for the optimal function of numerous enzymes that are involved in mitochondrial energy metabolism (Wikipedia). Cardiolipin biosynthesis occurs mainly in the mitochondria, but there also exists an alternative synthesis route for CDP-diacylglycerol that takes place in the endoplasmic reticulum. This second route may supplement this pathway. All membrane-localized enzymes are coloured dark green in the image. First, dihydroxyacetone phosphate (or glycerone phosphate) from glycolysis is used by the cytosolic enzyme glycerol-3-phosphate dehydrogenase [NAD(+)] to synthesize sn-glycerol 3-phosphate. Second, the mitochondrial outer membrane enzyme glycerol-3-phosphate acyltransferase esterifies an acyl-group to the sn-1 position of sn-glycerol 3-phosphate to form 1-acyl-sn-glycerol 3-phosphate (lysophosphatidic acid or LPA). Third, the enzyme 1-acyl-sn-glycerol-3-phosphate acyltransferase converts LPA into phosphatidic acid (PA or 1,2-diacyl-sn-glycerol 3-phosphate) by esterifying an acyl-group to the sn-2 position of the glycerol backbone. PA is then transferred to the inner mitochondrial membrane to continue cardiolipin synthesis. Fourth, magnesium-dependent phosphatidate cytidylyltransferase catalyzes the conversion of PA into CDP-diacylglycerol. Fifth, CDP-diacylglycerol--glycerol-3-phosphate 3-phosphatidyltransferase synthesizes phosphatidylglycerophosphate (PGP). Sixth, phosphatidylglycerophosphatase and protein-tyrosine phosphatase dephosphorylates PGP to form phosphatidylglycerol (PG). Last, cardiolipin synthase catalyzes the synthesis of cardiolipin by transferring a phosphatidyl group from a second CDP-diacylglycerol to PG. It requires a divalent metal cation cofactor.

References:
PMID 15057822, PMID 22673903, PMID 15489334, PMID 15632090